Galactose metabolism in an organism or community that the file does not name
Subsystem of SRR9205709.asm1 (Gibbons-Lab/2021_microbiome_course_data), a genome-scale metabolic model of an organism or community that the file does not name. It holds 5 reactions and 4 genes.
The model file names no subsystems; reactions are grouped by the subsystem or pathway that their identifiers have in BiGG, VMH, KEGG or MetaCyc, so a group may be only a fragment of its pathway.

1. Galactose-6-phosphate isomerase
   D-Galactose 6-phosphate ⇌ D-Tagatose 6-phosphate  (cytosol)

2. CT6PT
   CTP + D-Tagatose 6-phosphate → CDP + H+ + D-Tagatose 1,6-biphosphate  (cytosol)
   Genes: k141_32_128

3. UT6PT
   D-Tagatose 6-phosphate + UTP → H+ + D-Tagatose 1,6-biphosphate + UDP  (cytosol)
   Genes: k141_32_128

4. Aldose 1-epimerase (galactose), EC 5.1.3.3
   Beta D-Galactose → D-Galactose  (cytosol)
   Genes: k141_119_3 or k141_29_26

5. Raffinose galactohydrolase, EC 3.2.1.22
   H2O + Raffinose → D-Galactose + Sucrose  (cytosol)
   Genes: k141_90_147